One subsystem of AGORA2 Streptococcus pneumoniae 4075 00, a genome-scale metabolic model of Streptococcus pneumoniae 4075 00, version 2.01: 6 reactions and 6 genes.

1. Cytidine Deaminase, EC 3.5.4.5
   Cytidine + H2O + H+ → Ammonium + Uridine  (cytosol)
   Genes: CN28_RS05845

2. Pyrimidine-Nucleoside Phosphorylase (Uracil), EC 2.4.2.2, 2.4.2.3
   phosphate + Uridine ⇌ alpha-D-Ribose 1-phosphate + uracil  (cytosol)
   Genes: CN28_RS03520

3. DCMP Deaminase, EC 3.5.4.12
   dCMP + H2O + H+ ⇌ dUMP + Ammonium  (cytosol)
   Genes: CN28_RS08660

4. Deoxycytidine Deaminase, EC 3.5.4.5
   Deoxycytidine + H2O + H+ → Deoxyuridine + Ammonium  (cytosol)
   Genes: CN28_RS05845

5. NAD dependent dihydoorotic acid dehydrogenase
   (S)-dihydroorotate + NAD+ → H+ + NADH + Orotate  (cytosol)
   Genes: 760873.3.682_10.peg or 760873.3.683_11.peg

6. DUTP Diphosphatase, EC 3.6.1.-, 3.6.1.23, 3.6.1.9
   dUTP + H2O → dUMP + H+ + Diphosphate  (cytosol)
   Genes: CN28_RS03285

Subsystem: Pyrimidine catabolism